# Cardiolipin Biosynthesis CL(11:0/i-16:0/i-17:0/i-24:0) (SMP0188340)

Organism: Homo sapiens
Category: Metabolite Pathway / Metabolic

## Description
Cardiolipin (CL) is an important component of the inner mitochondrial membrane where it constitutes about 20% of the total lipid composition. It is essential for the optimal function of numerous enzymes that are involved in mitochondrial energy metabolism (Wikipedia). Cardiolipin biosynthesis occurs mainly in the mitochondria, but there also exists an alternative synthesis route for CDP-diacylglycerol that takes place in the endoplasmic reticulum. This second route may supplement this pathway. All membrane-localized enzymes are coloured dark green in the image. First, dihydroxyacetone phosphate (or glycerone phosphate) from glycolysis is used by the cytosolic enzyme glycerol-3-phosphate dehydrogenase [NAD(+)] to synthesize sn-glycerol 3-phosphate. Second, the mitochondrial outer membrane enzyme glycerol-3-phosphate acyltransferase esterifies an acyl-group to the sn-1 position of sn-glycerol 3-phosphate to form 1-acyl-sn-glycerol 3-phosphate (lysophosphatidic acid or LPA). Third, the enzyme 1-acyl-sn-glycerol-3-phosphate acyltransferase converts LPA into phosphatidic acid (PA or 1,2-diacyl-sn-glycerol 3-phosphate) by esterifying an acyl-group to the sn-2 position of the glycerol backbone. PA is then transferred to the inner mitochondrial membrane to continue cardiolipin synthesis. Fourth, magnesium-dependent phosphatidate cytidylyltransferase catalyzes the conversion of PA into CDP-diacylglycerol. Fifth, CDP-diacylglycerol--glycerol-3-phosphate 3-phosphatidyltransferase synthesizes phosphatidylglycerophosphate (PGP). Sixth, phosphatidylglycerophosphatase and protein-tyrosine phosphatase dephosphorylates PGP to form phosphatidylglycerol (PG). Last, cardiolipin synthase catalyzes the synthesis of cardiolipin by transferring a phosphatidyl group from a second CDP-diacylglycerol to PG. It requires a divalent metal cation cofactor.

## Proteins
Glycerol-3-phosphate dehydrogenase [NAD(+)], cytoplasmic (GPD1, P21695); 1-Acyl-sn-glycerol-3-phosphate acyltransferase epsilon (AGPAT5, Q9NUQ2); Phosphatidate cytidylyltransferase 2 (CDS2, O95674); CDP-diacylglycerol--glycerol-3-phosphate 3-phosphatidyltransferase, mitochondrial (PGS1, Q32NB8); Phosphatidylglycerophosphatase and protein-tyrosine phosphatase 1 (PTPMT1, Q8WUK0); Cardiolipin synthase (CRLS1, Q9UJA2); Glycerol-3-phosphate acyltransferase

## Genes in the diagram
GPAM

## Metabolites
CDP-DG(i-17:0/i-24:0); Coenzyme A; Cytidine monophosphate; Cytidine triphosphate; Dihydroxyacetone phosphate; Glycerol 3-phosphate; Hydrogen Ion; Isohexadecanoyl-CoA; NAD; NADH; PG(16:0/16:0); Phosphate; Pyrophosphate; Undecanoyl-CoA; Water

## Reactions among these elements
1. Dihydroxyacetone phosphate + NADH => Glycerol 3-phosphate + NAD; catalysed by Glycerol-3-phosphate dehydrogenase [NAD(+)], cytoplasmic (GPD1)

## References
PMID 16678169, PMID 21173190, PMID 22409430, PMID 18238778, PMID 16460752, PMID 24549054, PMID 7772607, PMID 14702039, PMID 17974005